One subsystem of Path2Models BMID000000140348, a genome-scale metabolic model of Rickettsia bellii (strain OSU 85-389): 10 reactions and 5 genes.
The model assigns no subsystems; reactions are grouped by the KEGG pathway of their KEGG reaction, so a group may be only a fragment of its pathway. Arrows are two-way because the pipeline did not curate directions.

1. Biotinyl-5'-AMP:apo-[carboxylase] ligase (AMP-forming), EC 6.3.4.10, 6.3.4.11, 6.3.4.15, 6.3.4.9
   H(+) + AMP + Holo-[carboxylase] <-> biotinyl-5'-AMP + Apo-[carboxylase]  (intracellular)
   Genes: A1I_05025

2. biotin:CoA ligase (AMP-forming), EC 6.2.1.11, 6.3.4.10, 6.3.4.11, 6.3.4.15, 6.3.4.9
   H(+) + ATP + biotin <-> diphosphate(3-) + biotinyl-5'-AMP  (intracellular)
   Genes: A1I_05025

3. 3-hydroxyglutaryl-[acp]-methyl-ester:NADP+ oxidoreductase, EC 1.1.1.100
   H(+) + NADPH + 3-Ketoglutaryl-[acp] methyl ester <-> NADP(+) + 3-Hydroxyglutaryl-[acp] methyl ester  (intracellular)
   Genes: A1I_07350

4. 3-hydroxyglutaryl-[acp]-methyl-ester hydro-lyase, EC 4.2.1.59
   H2O + Enoylglutaryl-[acp] methyl ester <-> 3-Hydroxyglutaryl-[acp] methyl ester  (intracellular)
   Genes: A1I_01340

5. glutaryl-[acp]-methyl-ester:NADP+ oxidoreductase, EC 1.3.1.10
   H(+) + NADPH + Enoylglutaryl-[acp] methyl ester <-> NADP(+) + Glutaryl-[acp] methyl ester  (intracellular)
   Genes: A1I_01015

6. glutaryl-[acp]-methyl-ester:malonyl-[acyl-carrier protein] C-acyltransferase (decarboxylating), EC 2.3.1.179, 2.3.1.41
   CO(2) + holo-[acyl-carrier protein] + 3-Ketopimeloyl-[acp] methyl ester <-> carboxyacetyl-[acyl-carrier protein] + Glutaryl-[acp] methyl ester  (intracellular)
   Genes: A1I_07360

7. malonyl-[acyl-carrier protein]-methyl-ester:malonyl-[acyl-carrier protein] C-acyltransferase, EC 2.3.1.179, 2.3.1.41
   CO(2) + holo-[acyl-carrier protein] + 3-Ketoglutaryl-[acp] methyl ester <-> carboxyacetyl-[acyl-carrier protein] + Malonyl-[acp] methyl ester  (intracellular)
   Genes: A1I_07360

8. 3-hydroxypimeloyl-[acp]-methyl-ester:NADP+ oxidoreductase, EC 1.1.1.100
   H(+) + NADPH + 3-Ketopimeloyl-[acp] methyl ester <-> NADP(+) + 3-Hydroxypimeloyl-[acp] methyl ester  (intracellular)
   Genes: A1I_07350

9. 3-hydroxypimeloyl-[acp]-methyl-ester hydro-lyase, EC 4.2.1.59
   H2O + Enoylpimeloyl-[acp] methyl ester <-> 3-Hydroxypimeloyl-[acp] methyl ester  (intracellular)
   Genes: A1I_01340

10. pimelyl-[acyl-carrier protein]-methyl-ester:NADP+ oxidoreductase, EC 1.3.1.10
   H(+) + NADPH + Enoylpimeloyl-[acp] methyl ester <-> Pimelyl-[acyl-carrier protein] methyl ester + NADP(+)  (intracellular)
   Genes: A1I_01015

Genes: A1I_05025, A1I_07350, A1I_01340, A1I_01015, A1I_07360

Subsystem: Biotin metabolism